One subsystem of Path2Models BMID000000142118, a genome-scale metabolic model of Sinorhizobium meliloti GR4: 6 reactions and 15 genes.
The model assigns no subsystems; reactions are grouped by the KEGG pathway of their KEGG reaction, so a group may be only a fragment of its pathway. Arrows are two-way because the pipeline did not curate directions.

1. L-Alanine:NAD+ oxidoreductase (deaminating), EC 1.4.1.1
   H2O + L-alanine zwitterion + NAD(+) ⇌ H(+) + NADH(2-) + NH4(+) + pyruvate  (intracellular)
   Genes: C770_GR4Chr1661 or C770_RS21675

2. L-glutamate:NAD+ oxidoreductase (deaminating), EC 1.4.1.2, 1.4.1.3, 1.4.1.4
   H2O + NAD(+) + L-glutamate ⇌ H(+) + NADH(2-) + NH4(+) + 2-oxoglutarate  (intracellular)
   Genes: C770_GR4Chr3411 or C770_RS25020 or C770_GR4Chr2430 or C770_GR4Chr2549 or C770_GR4Chr2937 or C770_GR4Chr2938 or C770_GR4Chr3382

3. acetyl-CoA:phosphate acetyltransferase, EC 2.3.1.8
   CoA + acetyl phosphate(2-) ⇌ acetyl-CoA(4-) + phosphate  (intracellular)
   Genes: C770_RS24415 or C770_RS28780

4. acetyl-phosphate:sulfite S-acetyltransferase (acyl-phosphate hydrolysing, 2-oxoethyl-forming), EC 2.3.3.15
   acetyl phosphate(2-) + HSO(3)(-) ⇌ sulfoacetaldehyde + phosphate  (intracellular)
   Genes: C770_RS28790

5. (5-L-glutamyl)-peptide:taurine 5-glutamyltransferase, EC 2.3.2.2
   taurine + (5-L-Glutamyl)-peptide ⇌ a peptide + 5-Glutamyl-taurine  (intracellular)
   Genes: ggt

6. ATP:acetate phosphotransferase, EC 2.7.2.1, 2.7.2.15
   acetyl phosphate(2-) + ADP ⇌ acetate + ATP  (intracellular)
   Genes: C770_RS24410 or C770_RS29355

Genes: C770_GR4Chr1661, C770_RS21675, C770_GR4Chr3411, C770_RS25020, C770_GR4Chr2430, C770_GR4Chr2549, C770_GR4Chr2937, C770_GR4Chr2938, C770_GR4Chr3382, C770_RS24415, C770_RS28780, C770_RS28790, ggt, C770_RS24410, C770_RS29355

Subsystem: Taurine and hypotaurine metabolism